A KEGG organism pathway
Organism: Salmonella enterica subsp. enterica serovar Typhimurium DT104 (Prokaryotes > Bacteria > Enterobacteria > Salmonella)
Projected from a reference pathway through KEGG orthologs, so not all of it need apply to this organism.

[Reaction sequence 1 (genes listed for only part of it)]
Step 1: Palmitoyl-CoA => trans-Hexadec-2-enoyl-CoA. Palmitoyl-CoA + FAD <=> trans-Hexadec-2-enoyl-CoA + FADH2 (R01279, EC 1.3.8.7, 1.3.99.-). Catalysed by acyl-CoA dehydrogenase: DT104_08721; acyl-CoA dehydrogenase: DT104_03101.
Step 2: trans-Hexadec-2-enoyl-CoA <=> (S)-3-Hydroxyhexadecanoyl-CoA. (S)-3-Hydroxyhexadecanoyl-CoA <=> trans-Hexadec-2-enoyl-CoA + H2O (R04738, EC 4.2.1.17). Catalysed by 3-hydroxyacyl-CoA dehydrogenase / enoyl-CoA hydratase / 3-hydroxybutyryl-CoA epimerase: DT104_24441; 3-hydroxyacyl-CoA dehydrogenase / enoyl-CoA hydratase / 3-hydroxybutyryl-CoA epimerase / enoyl-CoA isomerase: fadB (DT104_39961).
Step 3: (S)-3-Hydroxyhexadecanoyl-CoA <=> 3-Oxopalmitoyl-CoA. (S)-3-Hydroxyhexadecanoyl-CoA + NAD+ <=> 3-Oxopalmitoyl-CoA + NADH + H+ (R04737, EC 1.1.1.35). Catalysed by 3-hydroxyacyl-CoA dehydrogenase / enoyl-CoA hydratase / 3-hydroxybutyryl-CoA epimerase: DT104_24441; 3-hydroxyacyl-CoA dehydrogenase / enoyl-CoA hydratase / 3-hydroxybutyryl-CoA epimerase / enoyl-CoA isomerase: fadB.
Step 4: 3-Oxopalmitoyl-CoA <=> Tetradecanoyl-CoA + Acetyl-CoA. Tetradecanoyl-CoA + Acetyl-CoA <=> CoA + 3-Oxopalmitoyl-CoA (R03991, EC 2.3.1.16). Catalysed by acetyl-CoA acyltransferase: DT104_24451, fadA (DT104_39951).
Step 5: Tetradecanoyl-CoA => trans-Tetradec-2-enoyl-CoA. Tetradecanoyl-CoA + FAD <=> trans-Tetradec-2-enoyl-CoA + FADH2 (R03990, EC 1.3.8.7, 1.3.99.-). Catalysed by acyl-CoA dehydrogenase: DT104_08721; acyl-CoA dehydrogenase: DT104_03101.
Step 6: trans-Tetradec-2-enoyl-CoA <=> (S)-3-Hydroxytetradecanoyl-CoA. (S)-3-Hydroxytetradecanoyl-CoA <=> trans-Tetradec-2-enoyl-CoA + H2O (R04740, EC 4.2.1.17). Catalysed by 3-hydroxyacyl-CoA dehydrogenase / enoyl-CoA hydratase / 3-hydroxybutyryl-CoA epimerase: DT104_24441; 3-hydroxyacyl-CoA dehydrogenase / enoyl-CoA hydratase / 3-hydroxybutyryl-CoA epimerase / enoyl-CoA isomerase: fadB.
Step 7: (S)-3-Hydroxytetradecanoyl-CoA <=> 3-Oxotetradecanoyl-CoA. (S)-3-Hydroxytetradecanoyl-CoA + NAD+ <=> 3-Oxotetradecanoyl-CoA + NADH (R04739, EC 1.1.1.35). Catalysed by 3-hydroxyacyl-CoA dehydrogenase / enoyl-CoA hydratase / 3-hydroxybutyryl-CoA epimerase: DT104_24441; 3-hydroxyacyl-CoA dehydrogenase / enoyl-CoA hydratase / 3-hydroxybutyryl-CoA epimerase / enoyl-CoA isomerase: fadB.
Step 8: 3-Oxotetradecanoyl-CoA <=> Lauroyl-CoA + Acetyl-CoA. Lauroyl-CoA + Acetyl-CoA <=> CoA + 3-Oxotetradecanoyl-CoA (R03858, EC 2.3.1.16). Catalysed by acetyl-CoA acyltransferase: DT104_24451, fadA.
Step 9: Lauroyl-CoA => 2-trans-Dodecenoyl-CoA. Lauroyl-CoA + FAD <=> 2-trans-Dodecenoyl-CoA + FADH2 (R03857, EC 1.3.8.7, 1.3.99.-). Catalysed by acyl-CoA dehydrogenase: DT104_08721; acyl-CoA dehydrogenase: DT104_03101.
Step 10: 2-trans-Dodecenoyl-CoA <=> (S)-3-Hydroxydodecanoyl-CoA. (S)-3-Hydroxydodecanoyl-CoA <=> 2-trans-Dodecenoyl-CoA + H2O (R04170, EC 4.2.1.17). Catalysed by 3-hydroxyacyl-CoA dehydrogenase / enoyl-CoA hydratase / 3-hydroxybutyryl-CoA epimerase: DT104_24441; 3-hydroxyacyl-CoA dehydrogenase / enoyl-CoA hydratase / 3-hydroxybutyryl-CoA epimerase / enoyl-CoA isomerase: fadB.
Step 11: (S)-3-Hydroxydodecanoyl-CoA <=> 3-Oxododecanoyl-CoA. (S)-3-Hydroxydodecanoyl-CoA + NAD+ <=> 3-Oxododecanoyl-CoA + NADH + H+ (R04741, EC 1.1.1.35). Catalysed by 3-hydroxyacyl-CoA dehydrogenase / enoyl-CoA hydratase / 3-hydroxybutyryl-CoA epimerase: DT104_24441; 3-hydroxyacyl-CoA dehydrogenase / enoyl-CoA hydratase / 3-hydroxybutyryl-CoA epimerase / enoyl-CoA isomerase: fadB.
Step 12: 3-Oxododecanoyl-CoA <=> Decanoyl-CoA + Acetyl-CoA. Decanoyl-CoA + Acetyl-CoA <=> CoA + 3-Oxododecanoyl-CoA (R04742, EC 2.3.1.16). Catalysed by acetyl-CoA acyltransferase: DT104_24451, fadA.
Step 13: Decanoyl-CoA => trans-Dec-2-enoyl-CoA. Decanoyl-CoA + FAD <=> trans-Dec-2-enoyl-CoA + FADH2 (R04754, EC 1.3.8.7, 1.3.99.-). Catalysed by acyl-CoA dehydrogenase: DT104_08721; acyl-CoA dehydrogenase: DT104_03101.
Step 14: trans-Dec-2-enoyl-CoA <=> (S)-Hydroxydecanoyl-CoA. (S)-Hydroxydecanoyl-CoA <=> trans-Dec-2-enoyl-CoA + H2O (R04744, EC 4.2.1.17). Catalysed by 3-hydroxyacyl-CoA dehydrogenase / enoyl-CoA hydratase / 3-hydroxybutyryl-CoA epimerase: DT104_24441; 3-hydroxyacyl-CoA dehydrogenase / enoyl-CoA hydratase / 3-hydroxybutyryl-CoA epimerase / enoyl-CoA isomerase: fadB.
Step 15: (S)-Hydroxydecanoyl-CoA <=> 3-Oxodecanoyl-CoA. Reaction R04743. No gene is listed for this step.
Step 16: 3-Oxodecanoyl-CoA <=> Octanoyl-CoA + Acetyl-CoA. Octanoyl-CoA + Acetyl-CoA <=> CoA + 3-Oxodecanoyl-CoA (R03778, EC 2.3.1.16). Catalysed by acetyl-CoA acyltransferase: DT104_24451, fadA.
Step 17: Octanoyl-CoA => trans-Oct-2-enoyl-CoA. Octanoyl-CoA + FAD <=> trans-Oct-2-enoyl-CoA + FADH2 (R03777, EC 1.3.8.7, 1.3.99.-). Catalysed by acyl-CoA dehydrogenase: DT104_08721; acyl-CoA dehydrogenase: DT104_03101.
Step 18: trans-Oct-2-enoyl-CoA <=> (S)-3-Hydroxyoctanoyl-CoA. (S)-3-Hydroxyoctanoyl-CoA <=> trans-Oct-2-enoyl-CoA + H2O (R04746, EC 4.2.1.17). Catalysed by 3-hydroxyacyl-CoA dehydrogenase / enoyl-CoA hydratase / 3-hydroxybutyryl-CoA epimerase: DT104_24441; 3-hydroxyacyl-CoA dehydrogenase / enoyl-CoA hydratase / 3-hydroxybutyryl-CoA epimerase / enoyl-CoA isomerase: fadB.
Step 19: (S)-3-Hydroxyoctanoyl-CoA <=> 3-Oxooctanoyl-CoA. (S)-3-Hydroxyoctanoyl-CoA + NAD+ <=> 3-Oxooctanoyl-CoA + NADH + H+ (R04745, EC 1.1.1.35). Catalysed by 3-hydroxyacyl-CoA dehydrogenase / enoyl-CoA hydratase / 3-hydroxybutyryl-CoA epimerase: DT104_24441; 3-hydroxyacyl-CoA dehydrogenase / enoyl-CoA hydratase / 3-hydroxybutyryl-CoA epimerase / enoyl-CoA isomerase: fadB.
Step 20: 3-Oxooctanoyl-CoA <=> Hexanoyl-CoA + Acetyl-CoA. Hexanoyl-CoA + Acetyl-CoA <=> CoA + 3-Oxooctanoyl-CoA (R04747, EC 2.3.1.16). Catalysed by acetyl-CoA acyltransferase: DT104_24451, fadA.
Step 21: Hexanoyl-CoA => trans-Hex-2-enoyl-CoA. Hexanoyl-CoA + FAD <=> trans-Hex-2-enoyl-CoA + FADH2 (R04751, EC 1.3.8.7, 1.3.99.-). Catalysed by acyl-CoA dehydrogenase: DT104_08721; acyl-CoA dehydrogenase: DT104_03101.
Step 22: trans-Hex-2-enoyl-CoA <=> (S)-Hydroxyhexanoyl-CoA. (S)-Hydroxyhexanoyl-CoA <=> trans-Hex-2-enoyl-CoA + H2O (R04749, EC 4.2.1.17). Catalysed by 3-hydroxyacyl-CoA dehydrogenase / enoyl-CoA hydratase / 3-hydroxybutyryl-CoA epimerase: DT104_24441; 3-hydroxyacyl-CoA dehydrogenase / enoyl-CoA hydratase / 3-hydroxybutyryl-CoA epimerase / enoyl-CoA isomerase: fadB.
Step 23: (S)-Hydroxyhexanoyl-CoA <=> 3-Oxohexanoyl-CoA. (S)-Hydroxyhexanoyl-CoA + NAD+ <=> 3-Oxohexanoyl-CoA + NADH + H+ (R04748, EC 1.1.1.35). Catalysed by 3-hydroxyacyl-CoA dehydrogenase / enoyl-CoA hydratase / 3-hydroxybutyryl-CoA epimerase: DT104_24441; 3-hydroxyacyl-CoA dehydrogenase / enoyl-CoA hydratase / 3-hydroxybutyryl-CoA epimerase / enoyl-CoA isomerase: fadB.
Step 24: 3-Oxohexanoyl-CoA <=> Butanoyl-CoA + Acetyl-CoA. Acetyl-CoA + Butanoyl-CoA <=> CoA + 3-Oxohexanoyl-CoA (R01177, EC 2.3.1.16, 2.3.1.9). Catalysed by acetyl-CoA C-acetyltransferase: yqeF (DT104_30161); acetyl-CoA acyltransferase: DT104_24451, fadA.
Step 25: Butanoyl-CoA => Crotonoyl-CoA. Butanoyl-CoA + FAD <=> FADH2 + Crotonoyl-CoA (R01175, EC 1.3.8.7, 1.3.99.-). Catalysed by acyl-CoA dehydrogenase: DT104_08721; acyl-CoA dehydrogenase: DT104_03101.
Step 26: Crotonoyl-CoA <=> (S)-3-Hydroxybutanoyl-CoA. (S)-3-Hydroxybutanoyl-CoA <=> Crotonoyl-CoA + H2O (R03026, EC 4.2.1.17). Catalysed by 3-hydroxyacyl-CoA dehydrogenase / enoyl-CoA hydratase / 3-hydroxybutyryl-CoA epimerase: DT104_24441; 3-hydroxyacyl-CoA dehydrogenase / enoyl-CoA hydratase / 3-hydroxybutyryl-CoA epimerase / enoyl-CoA isomerase: fadB.
Step 27: (S)-3-Hydroxybutanoyl-CoA <=> Acetoacetyl-CoA. (S)-3-Hydroxybutanoyl-CoA + NAD+ <=> Acetoacetyl-CoA + NADH + H+ (R01975, EC 1.1.1.35). Catalysed by 3-hydroxyacyl-CoA dehydrogenase / enoyl-CoA hydratase / 3-hydroxybutyryl-CoA epimerase: DT104_24441; 3-hydroxyacyl-CoA dehydrogenase / enoyl-CoA hydratase / 3-hydroxybutyryl-CoA epimerase / enoyl-CoA isomerase: fadB.
Step 28: Acetoacetyl-CoA <=> Acetyl-CoA. 2 Acetyl-CoA <=> CoA + Acetoacetyl-CoA (R00238, EC 2.3.1.16, 2.3.1.9). Catalysed by acetyl-CoA C-acetyltransferase: yqeF; acetyl-CoA acyltransferase: DT104_24451, fadA.

[Further reactions]
* Hexadecanoic acid <=> Palmitoyl-CoA. ATP + Hexadecanoic acid + CoA <=> AMP + Palmitoyl-CoA + Diphosphate (R01280, EC 6.2.1.3). Catalysed by long-chain-fatty-acid---CoA ligase: fadD (DT104_17861).
* (S)-3-Hydroxybutanoyl-CoA <=> (R)-3-Hydroxybutanoyl-CoA (R03276, EC 5.1.2.3). Catalysed by 3-hydroxyacyl-CoA dehydrogenase / enoyl-CoA hydratase / 3-hydroxybutyryl-CoA epimerase: DT104_24441; 3-hydroxyacyl-CoA dehydrogenase / enoyl-CoA hydratase / 3-hydroxybutyryl-CoA epimerase / enoyl-CoA isomerase: fadB.
* Acyl-carrier protein + Long-chain fatty acid <=> Long-chain acyl-[acyl-carrier protein]. ATP + Long-chain fatty acid + Acyl-carrier protein <=> AMP + Diphosphate + Long-chain acyl-[acyl-carrier protein] (R01406, EC 6.2.1.20). Catalysed by acyl-[acyl-carrier-protein]-phospholipid O-acyltransferase / long-chain-fatty-acid--[acyl-carrier-protein] ligase: aas (DT104_30061).
* cis,cis-3,6-Dodecadienoyl-CoA <=> trans,cis-Lauro-2,6-dienoyl-CoA (R04756, EC 5.3.3.8). Catalysed by 3-hydroxyacyl-CoA dehydrogenase / enoyl-CoA hydratase / 3-hydroxybutyryl-CoA epimerase / enoyl-CoA isomerase: fadB.
* Primary alcohol <=> Aldehyde. Primary alcohol + NAD+ <=> Aldehyde + NADH + H+ (R00623, EC 1.1.1.1). Catalysed by alcohol dehydrogenase: DT104_40521; S-(hydroxymethyl)glutathione dehydrogenase / alcohol dehydrogenase: adhC (DT104_15981); acetaldehyde dehydrogenase / alcohol dehydrogenase: adh (DT104_17191); alcohol dehydrogenase, propanol-preferring: adhP (DT104_15371).

Name of this pathway: Fatty acid degradation - Salmonella enterica subsp. enterica serovar Typhimurium DT104
KEGG pathway send00071
Class: Metabolism > Lipid metabolism

[Modules complete in this genome]
* beta-Oxidation, acyl-CoA synthesis (M00086)
* beta-Oxidation (M00087)
